A KEGG organism pathway
Organism: Diaphorobacter sp. LI3
Derived from the reference map by orthology, which does not show that the pathway is active here.
Only part of this genome's gene assignments is listed here.

Reactions:
* Enzyme N6-(dihydrolipoyl)lysine => Enzyme N6-(lipoyl)lysine. Enzyme N6-(dihydrolipoyl)lysine + NAD+ <=> Enzyme N6-(lipoyl)lysine + NADH + H+ (R07618, EC 1.8.1.4). Catalysed by dihydrolipoyl dehydrogenase: lpdA (MRB47_09870), lpdA (MRB47_11560).
* (R)-Methylmalonyl-CoA <=> Succinyl-CoA (R00833, EC 5.4.99.2). Catalysed by methylmalonyl-CoA mutase: scpA (MRB47_11060).
* (S)-3-Hydroxyisobutyrate <=> (S)-Methylmalonate semialdehyde. (S)-3-Hydroxyisobutyrate + NAD+ <=> (S)-Methylmalonate semialdehyde + NADH + H+ (R05066, EC 1.1.1.31). Catalysed by 3-hydroxyisobutyrate dehydrogenase: mmsB (MRB47_10860).

Name of this pathway: Valine, leucine and isoleucine degradation - Diaphorobacter sp. LI3
KEGG pathway dil00280
Class: Metabolism > Amino acid metabolism
